One subsystem of SRR9222076.asm1 (Gibbons-Lab/2021_microbiome_course_data), a genome-scale metabolic model of an organism or community that the file does not name: 5 reactions and 4 genes.
The model file names no subsystems; reactions are grouped by the subsystem or pathway that their identifiers have in BiGG, VMH, KEGG or MetaCyc, so a group may be only a fragment of its pathway.

1. Salicin 6-phosphate glucohydrolase
   H2O + Salicin 6-phosphate ⇌ 2-(Hydroxymethyl)phenol + Beta D glucose 6 phosphate  (cytosol)
   Genes: k141_147_49

2. Glyceraldehyde-3-phosphate dehydrogenase
   Glyceraldehyde 3-phosphate + NAD+ + Phosphate → 3-Phospho-D-glyceroyl phosphate + NADH + H+  (cytosol)
   Genes: k141_183_31

3. Isocitrate:NADP+ oxidoreductase (decarboxylating)
   Isocitrate + NADP+ ⇌ H+ + NADPH + Oxalosuccinate  (cytosol)
   Genes: k141_117_98

4. Oxalosuccinate carboxy-lyase (2-oxoglutarate-forming)
   H+ + Oxalosuccinate → 2-Oxoglutarate + CO2  (cytosol)
   Genes: k141_117_98

5. Phosphofructokinase (s7p)
   ATP + Sedoheptulose 7-phosphate → ADP + Sedoheptulose 1,7-bisphosphate + H+  (cytosol)
   Genes: k141_49_66

Genes: k141_147_49, k141_183_31, k141_117_98, k141_49_66

Subsystem: Energy Production and Conversion